# Phosphatidylcholine Biosynthesis PC(15:0/20:5(5Z,8Z,11Z,14Z,17Z)) (SMP0014293, PW015164)

Organism: Homo sapiens
Category: Metabolite Pathway / Metabolic

## Description
Phosphatidylcholines (PC) are a class of phospholipids that incorporate a phosphocholine headgroup into a diacylglycerol backbone. They are the most abundant phospholipid in eukaryotic cell membranes and has both structural and signalling roles. In eukaryotes, there exist two phosphatidylcholine biosynthesis pathways: the Kennedy pathway and the methylation pathway. The Kennedy pathway begins with the direct phosphorylation of free choline into phosphocholine followed by conversion into CDP-choline and subsequently phosphatidylcholine. It is the major synthesis route in animals. The methylation pathway involves the 3 successive methylations of phosphatidylethanolamine to form phosphatidylcholine. The first reaction of the Kennedy pathway involves the cytosol-localized enzyme choline/ethanolamine kinase catalyzing the conversion of choline into phosphocholine. Second, choline-phosphate cytidylyltransferase, localized to the endoplasmic reticulum membrane, catalyzes the conversion of phosphocholine to CDP-choline. Last, choline/ethanolaminephosphotransferase catalyzes phosphatidylcholine biosynthesis from CDP-choline. It requires either magnesium or manganese ions as cofactors. A parallel Kennedy pathway forms phosphatidylethanolamine from ethanolamine - the only difference being a different enzyme, ethanolamine-phosphate cytidylyltransferase, catalyzing the second step. Phosphatidylethanolamine is also synthesized from phosphatidylserine in the mitochondrial membrane by phosphatidylserine decarboxylase. Phosphatidylethanolamine funnels into the methylation pathway in which phosphatidylethanolamine N-methyltransferase (PEMT) then catalyzes three sequential N-methylation steps to convert phosphatidylethanolamine to phosphatidylcholine. PEMT uses S-adenosyl-L-methionine as a methyl donor.

## Proteins
Phosphatidylethanolamine N-methyltransferase (PEMT, Q9UBM1); Phosphatidylserine decarboxylase proenzyme (PISD, Q9UG56); Ethanolamine-phosphate cytidylyltransferase (PCYT2, Q99447); Choline/ethanolaminephosphotransferase 1 (CEPT1, Q9Y6K0); Choline kinase alpha (CHKA, P35790); Choline-phosphate cytidylyltransferase A (PCYT1A, P49585)

## Metabolites
Adenosine diphosphate; Adenosine triphosphate; CDP-Choline; CDP-Ethanolamine; Carbon dioxide; Choline; Cytidine monophosphate; Cytidine triphosphate; DG(15:0/20:5(5Z,8Z,11Z,14Z,17Z)/0:0); Ethanolamine; Hydrogen Ion; O-Phosphoethanolamine; PC(15:0/20:5(5Z,8Z,11Z,14Z,17Z)); PE(15:0/20:5(5Z,8Z,11Z,14Z,17Z)); PE-NMe(15:0/20:5(5Z,8Z,11Z,14Z,17Z)); PE-NMe2(15:0/20:5(5Z,8Z,11Z,14Z,17Z)); PS(15:0/20:5(5Z,8Z,11Z,14Z,17Z)); Phosphorylcholine; Pyrophosphate; S-Adenosylhomocysteine; S-Adenosylmethionine

## Reactions
1. Ethanolamine + Adenosine triphosphate => Adenosine diphosphate + Hydrogen Ion + O-Phosphoethanolamine; catalyst: Choline kinase alpha (CHKA); EC 2.7.1.82
2. Cytidine triphosphate + O-Phosphoethanolamine => CDP-Ethanolamine + Pyrophosphate; catalyst: Ethanolamine-phosphate cytidylyltransferase (PCYT2); EC 2.7.7.14
3. CDP-Ethanolamine + DG(15:0/20:5(5Z,8Z,11Z,14Z,17Z)/0:0) => Cytidine monophosphate + PE(15:0/20:5(5Z,8Z,11Z,14Z,17Z)); catalyst: Choline/ethanolaminephosphotransferase 1 (CEPT1)
4. PE(15:0/20:5(5Z,8Z,11Z,14Z,17Z)) + S-Adenosylmethionine => PE-NMe(15:0/20:5(5Z,8Z,11Z,14Z,17Z)) + S-Adenosylhomocysteine; catalyst: Phosphatidylethanolamine N-methyltransferase (PEMT)
5. PE-NMe(15:0/20:5(5Z,8Z,11Z,14Z,17Z)) + S-Adenosylmethionine => PE-NMe2(15:0/20:5(5Z,8Z,11Z,14Z,17Z)) + S-Adenosylhomocysteine; catalyst: Phosphatidylethanolamine N-methyltransferase (PEMT); EC 2.1.1.71
6. PE-NMe2(15:0/20:5(5Z,8Z,11Z,14Z,17Z)) + S-Adenosylmethionine => S-Adenosylhomocysteine + PC(15:0/20:5(5Z,8Z,11Z,14Z,17Z)); catalyst: Phosphatidylethanolamine N-methyltransferase (PEMT); EC 2.1.1.71
7. Choline + Adenosine triphosphate => Adenosine diphosphate + Phosphorylcholine; catalyst: Choline kinase alpha (CHKA)
8. Cytidine triphosphate + Phosphorylcholine => CDP-Choline + Pyrophosphate; catalyst: Choline-phosphate cytidylyltransferase A (PCYT1A); EC 2.7.7.15
9. DG(15:0/20:5(5Z,8Z,11Z,14Z,17Z)/0:0) + CDP-Choline => Cytidine monophosphate + Hydrogen Ion + PC(15:0/20:5(5Z,8Z,11Z,14Z,17Z)); catalyst: Choline/ethanolaminephosphotransferase 1 (CEPT1)
10. PS(15:0/20:5(5Z,8Z,11Z,14Z,17Z)) => Carbon dioxide + PE(15:0/20:5(5Z,8Z,11Z,14Z,17Z)); catalyst: Phosphatidylserine decarboxylase proenzyme (PISD)

## References
PMID 19915674, PMID 22791820, PMID 10893425, PMID 24387990, PMID 24387991, PMID 7918629, PMID 9083101, PMID 14702039